Ec_iJR904 (svn2github/cytoscape): Methylglyoxal Metabolism
Organism: Escherichia coli str. K-12 substr. MG1655
3 reactions and 3 genes.

1. methylglyoxal synthase, EC 4.2.3.3
   Dihydroxyacetone phosphate -> Methylglyoxal + Phosphate  (cytosol)
   Genes: mgsA [b0963]

2. lactoylglutathione lyase, EC 4.4.1.5
   Reduced glutathione + Methylglyoxal -> R S Lactoylglutathione  (cytosol)
   Genes: gloA [b1651]

3. hydroxyacylglutathione hydrolase, EC 3.1.2.6
   H2O + R S Lactoylglutathione -> Reduced glutathione + H + D Lactate  (cytosol)
   Genes: gloB [b0212]

Genes: gloB, gloA, mgsA